# Pyrimidine metabolism - Acidithiobacillus sp. M4-SHS-6
KEGG pathway acms00240
Organism: Acidithiobacillus sp. M4-SHS-6 (Prokaryotes > Bacteria > other Pseudomonadota > Acidithiobacillus)
Genes are placed on KEGG's reference pathway by orthology. The organism may not use every step.
Only part of this genome's gene assignments is listed here.
Class: Metabolism > Nucleotide metabolism

## Pyrimidine ribonucleotide biosynthesis, UMP => UDP/UTP,CDP/CTP (module M00052, complete in this genome)
1. UMP <=> UDP. ATP + UMP <=> ADP + UDP (R00158, EC 2.7.4.22). Catalysed by uridylate kinase: pyrH (ACJU26_07260).
2. UDP <=> UTP. ATP + UDP <=> ADP + UTP (R00156, EC 2.7.4.6). Catalysed by nucleoside-diphosphate kinase: ndk (ACJU26_08495).
3. UTP => CTP. ATP + UTP + Ammonia <=> ADP + Orthophosphate + CTP (R00571, EC 6.3.4.2). Catalysed by CTP synthase: ACJU26_04870. Alternatively: ATP + UTP + L-Glutamine + H2O <=> ADP + Orthophosphate + CTP + L-Glutamate (R00573, EC 6.3.4.2). Catalysed by CTP synthase: ACJU26_04870.
4. CTP <=> CDP. ATP + CDP <=> ADP + CTP (R00570, EC 2.7.4.6). Catalysed by nucleoside-diphosphate kinase: ndk.

## Pyrimidine deoxyribonucleotide biosynthesis, UDP => dTTP (module M00938, complete in this genome)
1. UDP => dUDP. Reaction R02018.
2. dUDP <=> dUTP. ATP + dUDP <=> ADP + dUTP (R02331, EC 2.7.4.6). Catalysed by nucleoside-diphosphate kinase: ndk.
3. dUTP => dUMP. dUTP + H2O <=> dUMP + Diphosphate (R02100, EC 3.6.1.23). Catalysed by dUTP diphosphatase: dut (ACJU26_13880).
4. dUMP => dTMP. 5,10-Methylenetetrahydrofolate + dUMP + NADPH + H+ <=> Tetrahydrofolate + dTMP + NADP+ (R06613, EC 2.1.1.148). Catalysed by thymidylate synthase (FAD): thyX (ACJU26_04620).
5. dTMP => dTDP. ATP + dTMP <=> ADP + dTDP (R02094, EC 2.7.4.9). Catalysed by dTMP kinase: tmk (ACJU26_10080).
6. dTDP <=> dTTP. ATP + dTDP <=> ADP + dTTP (R02093, EC 2.7.4.6). Catalysed by nucleoside-diphosphate kinase: ndk.

## De novo pyrimidine biosynthesis, glutamine (+ PRPP) => UMP (module M00051, partly present)
1. L-Glutamine => Carbamoyl phosphate. 2 ATP + L-Glutamine + HCO3- + H2O <=> 2 ADP + Orthophosphate + L-Glutamate + Carbamoyl phosphate (R00575, EC 6.3.5.5). Catalysed by carbamoyl-phosphate synthase large subunit: carB (ACJU26_02945); carbamoyl-phosphate synthase small subunit: carA (ACJU26_02950).
2. Carbamoyl phosphate => N-Carbamoyl-L-aspartate. Reaction R01397.
3. N-Carbamoyl-L-aspartate <=> (S)-Dihydroorotate. Reaction R01993.
4. (S)-Dihydroorotate <=> Orotate. (S)-Dihydroorotate + Quinone <=> Orotate + Hydroquinone (R01868, EC 1.3.5.2). Catalysed by dihydroorotate dehydrogenase: ACJU26_04485.
5. Orotate + 5-Phospho-alpha-D-ribose 1-diphosphate <=> Orotidine 5'-phosphate. Orotidine 5'-phosphate + Diphosphate <=> Orotate + 5-Phospho-alpha-D-ribose 1-diphosphate (R01870, EC 2.4.2.10). Catalysed by orotate phosphoribosyltransferase: pyrE (ACJU26_10785).
6. Orotidine 5'-phosphate => UMP. Orotidine 5'-phosphate <=> UMP + CO2 (R00965, EC 4.1.1.23). Catalysed by orotidine-5'-phosphate decarboxylase: pyrF (ACJU26_10790).

## Further reactions
  Uracil => UMP. UMP + Diphosphate <=> Uracil + 5-Phospho-alpha-D-ribose 1-diphosphate (R00966, EC 2.4.2.9). Catalysed by pyrimidine operon attenuation protein / uracil phosphoribosyltransferase: pyrR (ACJU26_00630).
  UMP => Uridine. UMP + H2O <=> Uridine + Orthophosphate (R00963, EC 3.1.3.5). Catalysed by 5'/3'-nucleotidase: surE (ACJU26_12845).
  dUMP => dUDP. ATP + dUMP <=> ADP + dUDP (R02098, EC 2.7.4.9). Catalysed by dTMP kinase: tmk.
  dUMP => Deoxyuridine. dUMP + H2O <=> Deoxyuridine + Orthophosphate (R02102, EC 3.1.3.5). Catalysed by 5'/3'-nucleotidase: surE.
  dTMP => Thymidine. dTMP + H2O <=> Thymidine + Orthophosphate (R01569, EC 3.1.3.5). Catalysed by 5'/3'-nucleotidase: surE.
  CMP => Cytidine. CMP + H2O <=> Cytidine + Orthophosphate (R00511, EC 3.1.3.5). Catalysed by 5'/3'-nucleotidase: surE.
  CMP <=> CDP. ATP + CMP <=> ADP + CDP (R00512, EC 2.7.4.25). Catalysed by CMP/dCMP kinase: cmk (ACJU26_10810).
  dCDP <=> dCTP. ATP + dCDP <=> ADP + dCTP (R02326, EC 2.7.4.6). Catalysed by nucleoside-diphosphate kinase: ndk.
  dCMP => Deoxycytidine. dCMP + H2O <=> Deoxycytidine + Orthophosphate (R01664, EC 3.1.3.5). Catalysed by 5'/3'-nucleotidase: surE.
  dCMP <=> dCDP. ATP + dCMP <=> ADP + dCDP (R01665, EC 2.7.4.25). Catalysed by CMP/dCMP kinase: cmk.
  2'-Deoxy-5-hydroxymethylcytidine-5'-diphosphate => 2'-Deoxy-5-hydroxymethylcytidine-5'-triphosphate. 2'-Deoxy-5-hydroxymethylcytidine-5'-diphosphate + ATP <=> 2'-Deoxy-5-hydroxymethylcytidine-5'-triphosphate + ADP (R00139, EC 2.7.4.6). Catalysed by nucleoside-diphosphate kinase: ndk.
  dCTP => dUTP. dCTP + H2O <=> dUTP + Ammonia (R02325, EC 3.5.4.13). Catalysed by dCTP deaminase: dcd (ACJU26_12870).
  3'-UMP => Uridine. 3'-UMP + H2O <=> Uridine + Orthophosphate (R01877, EC 3.1.3.6). Catalysed by 5'/3'-nucleotidase: surE.
  3'-CMP => Cytidine. 3'-CMP + H2O <=> Cytidine + Orthophosphate (R02370, EC 3.1.3.6). Catalysed by 5'/3'-nucleotidase: surE.

## Modules complete in this genome
  Pyrimidine ribonucleotide biosynthesis, UMP => UDP/UTP,CDP/CTP (M00052)
  Pyrimidine deoxyribonucleotide biosynthesis, UDP => dTTP (M00938)
